# Metabolic pathways - Niveispirillum cyanobacteriorum (part 7 of 9)
KEGG pathway ncb01100
Organism: Niveispirillum cyanobacteriorum (Prokaryotes > Bacteria > Alphaproteobacteria > Niveispirillum)
The steps and any description are KEGG's general ones. This genome's genes are matched to them by orthology.

Further reactions
  D-Glutamate <=> D-Glutamine. D-Glutamine + H2O <=> D-Glutamate + Ammonia (R01579, EC 3.5.1.2). Catalysed by phosphoribosylformylglycinamidine synthase subunit PurQ / glutaminase: C0V82_16845.
  L-Glutamine <=> D-Glutamine (R00579, EC 5.1.1.10). Catalysed by amino-acid racemase: C0V82_02265.
  (3S)-Citramalyl-CoA <=> Itaconyl-CoA. (3S)-Citramalyl-CoA <=> Itaconyl-CoA + H2O (R02491, EC 4.2.1.56). Catalysed by itaconyl-CoA hydratase: C0V82_13805, C0V82_17290.
  Succinate semialdehyde <=> 2,4-Dihydroxyhept-2-enedioate. Succinate semialdehyde + Pyruvate <=> 2,4-Dihydroxyhept-2-enedioate (R01647, EC 4.1.2.52). Catalysed by 4-hydroxy-2-oxoheptanedioate aldolase: C0V82_01515, C0V82_17895.
  2-Hydroxy-2,4-pentadienoate <=> 2-Hydroxy-6-oxonona-2,4-diene-1,9-dioate. 2-Hydroxy-2,4-pentadienoate + Succinate <=> 2-Hydroxy-6-oxonona-2,4-diene-1,9-dioate + H2O (R02603, EC 3.7.1.14). Catalysed by 2-hydroxy-6-oxonona-2,4-dienedioate hydrolase: C0V82_22375, C0V82_22380.
  2-Methylpropanoyl-CoA <=> 2-Methylprop-2-enoyl-CoA. 2-Methylpropanoyl-CoA + Acceptor <=> 2-Methylprop-2-enoyl-CoA + Reduced acceptor (R02661, EC 1.3.8.1, 1.3.8.7). Catalysed by butyryl-CoA dehydrogenase: C0V82_19395; acyl-CoA dehydrogenase: C0V82_15000.
  2-Methylprop-2-enoyl-CoA <=> (S)-3-Hydroxyisobutyryl-CoA. 2-Methylprop-2-enoyl-CoA + H2O <=> (S)-3-Hydroxyisobutyryl-CoA (R04224, EC 4.2.1.17). Catalysed by enoyl-CoA hydratase: C0V82_23500.
  (S)-3-Hydroxyisobutyrate <=> (S)-Methylmalonate semialdehyde. (S)-3-Hydroxyisobutyrate + NAD+ <=> (S)-Methylmalonate semialdehyde + NADH + H+ (R05066, EC 1.1.1.31). Catalysed by 3-hydroxyisobutyrate dehydrogenase: mmsB (C0V82_19520).
  (S)-Methylmalonate semialdehyde <=> Propanoyl-CoA. (S)-Methylmalonate semialdehyde + CoA + NAD+ <=> Propanoyl-CoA + CO2 + NADH + H+ (R00935, EC 1.2.1.27). Catalysed by malonate-semialdehyde dehydrogenase (acetylating) / methylmalonate-semialdehyde dehydrogenase: mmsA.
  (S)-Methylmalonate semialdehyde <=> Methylmalonate. (S)-Methylmalonate semialdehyde + NAD+ + H2O <=> Methylmalonate + NADH + H+ (R03869, EC 1.2.1.3). Catalysed by aldehyde dehydrogenase (NAD+): C0V82_19360, C0V82_19835.
  (S)-Methylmalonate semialdehyde <=> L-3-Aminoisobutanoate. L-Alanine + (S)-Methylmalonate semialdehyde <=> Pyruvate + L-3-Aminoisobutanoate (R04187, EC 2.6.1.18). Catalysed by beta-alanine--pyruvate transaminase: C0V82_24885.
  D-Phenylalanine <=> Phenylpyruvate. D-Phenylalanine + H2O + Quinone <=> Phenylpyruvate + Ammonia + Hydroquinone (R01374, EC 1.4.5.1). Catalysed by D-amino-acid dehydrogenase: C0V82_13645.
  Phenylpyruvate <=> 2-Hydroxyphenylacetate. Phenylpyruvate + Oxygen <=> 2-Hydroxyphenylacetate + CO2 (R01372, EC 1.13.11.27). Catalysed by 4-hydroxyphenylpyruvate dioxygenase: hppD.
  D-Phenylalanine <=> Phenylpyruvate. D-Phenylalanine + 2-Oxoglutarate <=> Phenylpyruvate + D-Glutamate (R01582, EC 2.6.1.21). Catalysed by D-alanine transaminase: C0V82_04590.
  2-Phenylacetamide <=> Phenylacetic acid. 2-Phenylacetamide + H2O <=> Phenylacetic acid + Ammonia (R02540, EC 3.5.1.4). Catalysed by amidase: C0V82_01555, C0V82_20265.
  Phenylacetic acid <=> Phenylacetaldehyde. Phenylacetaldehyde + NAD+ + H2O <=> Phenylacetic acid + NADH + H+ (R02536, EC 1.2.1.39). Catalysed by phenylacetaldehyde dehydrogenase: C0V82_17340, C0V82_18410.
  3-Fumarylpyruvate <=> Fumarate + Pyruvate. 3-Fumarylpyruvate + H2O <=> Fumarate + Pyruvate (R01085, EC 3.7.1.20). Catalysed by fumarylpyruvate hydrolase: C0V82_23355.
  L-Phenylalanine <=> N-Acetyl-L-phenylalanine. Acetyl-CoA + L-Phenylalanine <=> CoA + N-Acetyl-L-phenylalanine (R00693, EC 2.3.1.53). Catalysed by L-phenylalanine/L-methionine N-acetyltransferase: C0V82_10735.
  L-Phenylalanine <=> 2-Phenylacetamide. L-Phenylalanine + Oxygen <=> 2-Phenylacetamide + CO2 (R00698, EC 1.11.1.21). Catalysed by catalase-peroxidase: katG (C0V82_10220).
  L-Phenylalanine <=> L-Tyrosine. Tetrahydrobiopterin + L-Phenylalanine + Oxygen <=> Dihydrobiopterin + L-Tyrosine + H2O (R01795, EC 1.14.16.1). Catalysed by phenylalanine-4-hydroxylase: C0V82_10720.
  L-Tyrosine + 3,4-Dihydroxy-L-phenylalanine <=> Dopaquinone. 3,4-Dihydroxy-L-phenylalanine + L-Tyrosine + Oxygen <=> Dopaquinone + 3,4-Dihydroxy-L-phenylalanine + H2O (R02078, EC 1.14.18.1). Catalysed by tyrosinase: C0V82_25060.
  4-Hydroxyphenylacetaldehyde <=> 4-Hydroxyphenylacetate. 4-Hydroxyphenylacetaldehyde + NAD+ + H2O <=> 4-Hydroxyphenylacetate + NADH + H+ (R02695, EC 1.2.1.39). Catalysed by phenylacetaldehyde dehydrogenase: C0V82_17340, C0V82_18410.
  Mandelonitrile <=> Prunasin. Prunasin + H2O <=> Mandelonitrile + D-Glucose (R02558, EC 3.2.1.21). Catalysed by beta-glucosidase: C0V82_07120, C0V82_18415, C0V82_18625, C0V82_18860, C0V82_18865, C0V82_19500, C0V82_19770, C0V82_23620, C0V82_25370; beta-glucosidase: C0V82_07365, C0V82_18285.
  Prunasin <=> Amygdalin. Prunasin + D-Glucose <=> Amygdalin + H2O (R02985, EC 3.2.1.21). Catalysed by beta-glucosidase: C0V82_07120, C0V82_18415, C0V82_18625, C0V82_18860, C0V82_18865, C0V82_19500, C0V82_19770, C0V82_23620, C0V82_25370; beta-glucosidase: C0V82_07365, C0V82_18285.
  Quercetin <=> Isoquercitrin. Isoquercitrin + H2O <=> Quercetin + beta-D-Glucose (R13065, EC 3.2.1.21). Catalysed by beta-glucosidase: C0V82_07120, C0V82_18415, C0V82_18625, C0V82_18860, C0V82_18865, C0V82_19500, C0V82_19770, C0V82_23620, C0V82_25370; beta-glucosidase: C0V82_07365, C0V82_18285.
  Feruloyl-CoA <=> 4-Hydroxy-3-methoxyphenyl-beta-hydroxypropanoyl-CoA. Feruloyl-CoA + H2O <=> 4-Hydroxy-3-methoxyphenyl-beta-hydroxypropanoyl-CoA (R05772, EC 4.1.2.61). Catalysed by feruloyl-CoA hydratase/lyase: C0V82_17725.
  4-Hydroxy-3-methoxyphenyl-beta-hydroxypropanoyl-CoA <=> 4-Hydroxy-3-methoxy-benzaldehyde. 4-Hydroxy-3-methoxyphenyl-beta-hydroxypropanoyl-CoA <=> 4-Hydroxy-3-methoxy-benzaldehyde + Acetyl-CoA (R05773, EC 4.1.2.61). Catalysed by feruloyl-CoA hydratase/lyase: C0V82_17725.
  Ferulate <=> Feruloyl-CoA. Ferulate + CoA + ATP <=> Feruloyl-CoA + Products of ATP breakdown (R05744, EC 6.2.1.34). Catalysed by trans-feruloyl-CoA synthase: C0V82_17720, C0V82_24640.
  4-Coumaryl alcohol <=> p-Hydroxyphenyl lignin (R04007, EC 1.11.1.21). Catalysed by catalase-peroxidase: katG.
  Coniferyl alcohol <=> Guaiacyl lignin (R02596, EC 1.11.1.21). Catalysed by catalase-peroxidase: katG.
  Sinapyl alcohol <=> Syringyl lignin (R03919, EC 1.11.1.21). Catalysed by catalase-peroxidase: katG.
  Itaconate <=> Itaconyl-CoA. ATP + Itaconate + CoA <=> ADP + Orthophosphate + Itaconyl-CoA (R02404, EC 6.2.1.5). Catalysed by succinyl-CoA synthetase alpha subunit: C0V82_10465; succinyl-CoA synthetase beta subunit: C0V82_10460.
  2-Aminomuconate <=> gamma-Oxalocrotonate. 2-Aminomuconate + H2O <=> gamma-Oxalocrotonate + Ammonia (R03887, EC 3.5.99.5). Catalysed by 2-aminomuconate deaminase: C0V82_23415.
  2-Deoxy-5-keto-D-gluconic acid 6-phosphate <=> 2-Deoxy-5-keto-D-gluconic acid. 2-Deoxy-5-keto-D-gluconic acid + ATP <=> 2-Deoxy-5-keto-D-gluconic acid 6-phosphate + ADP (R05661, EC 2.7.1.92). Catalysed by 5-dehydro-2-deoxygluconokinase: iolC (C0V82_17540).
  D-Fructose 6-phosphate <=> D-Fructose 1,6-bisphosphate. Diphosphate + D-Fructose 6-phosphate <=> Orthophosphate + D-Fructose 1,6-bisphosphate (R00764, EC 2.7.1.90). Catalysed by ATP-dependent phosphofructokinase / diphosphate-dependent phosphofructokinase: C0V82_02400.
  GTP <=> GMP. GTP + H2O <=> GMP + Diphosphate (R00426, EC 3.6.1.9). Catalysed by nucleoside triphosphate diphosphatase: C0V82_04560.
  GTP <=> Guanosine 3'-diphosphate 5'-triphosphate. ATP + GTP <=> AMP + Guanosine 3'-diphosphate 5'-triphosphate (R00429, EC 2.7.6.5). Catalysed by GTP diphosphokinase / guanosine-3',5'-bis(diphosphate) 3'-diphosphatase: C0V82_02935.
  Guanosine 3'-diphosphate 5'-triphosphate <=> Guanosine 3',5'-bis(diphosphate). Guanosine 3'-diphosphate 5'-triphosphate + H2O <=> Guanosine 3',5'-bis(diphosphate) + Orthophosphate (R03409, EC 3.6.1.11, 3.6.1.40). Catalysed by exopolyphosphatase / guanosine-5'-triphosphate,3'-diphosphate pyrophosphatase: C0V82_03170, C0V82_07160.
  Guanosine 3',5'-bis(diphosphate) <=> GDP. Guanosine 3',5'-bis(diphosphate) + H2O <=> GDP + Diphosphate (R00336, EC 3.1.7.2). Catalysed by GTP diphosphokinase / guanosine-3',5'-bis(diphosphate) 3'-diphosphatase: C0V82_02935.
  GDP <=> GTP. GTP + Pyruvate <=> GDP + Phosphoenolpyruvate (R00430, EC 2.7.1.40). Catalysed by pyruvate kinase: pyk.
  GTP <=> 3',5'-Cyclic GMP. GTP <=> 3',5'-Cyclic GMP + Diphosphate (R00434, EC 4.6.1.1). Catalysed by adenylate cyclase: C0V82_03085, C0V82_04205, C0V82_09065, C0V82_21360, C0V82_21485.
  Guanine <=> GMP. GMP + Diphosphate <=> Guanine + 5-Phospho-alpha-D-ribose 1-diphosphate (R01229, EC 2.4.2.22). Catalysed by xanthine phosphoribosyltransferase: C0V82_09705.
  Xanthine <=> Xanthosine 5'-phosphate. Xanthosine 5'-phosphate + Diphosphate <=> Xanthine + 5-Phospho-alpha-D-ribose 1-diphosphate (R02142, EC 2.4.2.22). Catalysed by xanthine phosphoribosyltransferase: C0V82_09705.
  Xanthosine 5'-phosphate <=> Xanthosine. Xanthosine 5'-phosphate + H2O <=> Xanthosine + Orthophosphate (R02719, EC 3.1.3.5). Catalysed by 5'/3'-nucleotidase: C0V82_03800, C0V82_04105.
  dGTP <=> dGMP. dGTP + H2O <=> dGMP + Diphosphate (R01855, EC 3.6.1.-). Catalysed by XTP/dITP diphosphohydrolase: rdgB (C0V82_09645).
  dGTP <=> Deoxyguanosine. dGTP + H2O <=> Deoxyguanosine + Triphosphate (R01856, EC 3.1.5.1). Catalysed by dGTPase: C0V82_04515.
  Deoxyguanosine <=> dGMP. dGMP + H2O <=> Deoxyguanosine + Orthophosphate (R01968, EC 3.1.3.5, 3.1.3.89). Catalysed by 5'/3'-nucleotidase: C0V82_03800, C0V82_04105; 5'-nucleotidase: C0V82_21840.
  Dihydrofolate <=> Folate. Dihydrofolate + NAD+ <=> Folate + NADH + H+ (R02235, EC 1.5.1.3). Catalysed by dihydrofolate reductase: C0V82_08220.
  Folate <=> Tetrahydrofolate. Tetrahydrofolate + 2 NAD+ <=> Folate + 2 NADH + 2 H+ (R00937, EC 1.5.1.3). Catalysed by dihydrofolate reductase: C0V82_08220.
  Tetrahydrofolate <=> 10-Formyltetrahydrofolate. 10-Formyltetrahydrofolate + H2O <=> Formate + Tetrahydrofolate (R00944, EC 3.5.1.10). Catalysed by formyltetrahydrofolate deformylase: purU (C0V82_04995).
  Folinic acid <=> 5,10-Methenyltetrahydrofolate. ATP + Folinic acid + H+ <=> ADP + Orthophosphate + 5,10-Methenyltetrahydrofolate (R02301, EC 6.3.3.2). Catalysed by 5-formyltetrahydrofolate cyclo-ligase: C0V82_02570.
  Tetrahydrofolate <=> 10-Formyltetrahydrofolate. L-Methionyl-tRNA + 10-Formyltetrahydrofolate <=> Tetrahydrofolate + N-Formylmethionyl-tRNA (R03940, EC 2.1.2.9). Catalysed by methionyl-tRNA formyltransferase: C0V82_02590, C0V82_14660.
  Tetrahydrofolate <=> 5,10-Methenyltetrahydrofolate. 5'-Phosphoribosylglycinamide + 5,10-Methenyltetrahydrofolate + H2O <=> 5'-Phosphoribosyl-N-formylglycinamide + Tetrahydrofolate (R04326, EC 2.1.2.2). Catalysed by phosphoribosylglycinamide formyltransferase 1: C0V82_00725.
  Folate <=> Tetrahydrofolate. Tetrahydrofolate + 2 NADP+ <=> Folate + 2 NADPH + 2 H+ (R00940, EC 1.5.1.3). Catalysed by dihydrofolate reductase: C0V82_08220.
  Dihydrofolate <=> Folate. Dihydrofolate + NADP+ <=> Folate + NADPH + H+ (R02236, EC 1.5.1.3). Catalysed by dihydrofolate reductase: C0V82_08220.
  Thiosulfate <=> Sulfite. Thiosulfate + Cyanide ion <=> Sulfite + Thiocyanate (R01931, EC 2.8.1.1). Catalysed by thiosulfate/3-mercaptopyruvate sulfurtransferase: C0V82_03255.
  AMP <=> Adenine. AMP + H2O <=> Adenine + D-Ribose 5-phosphate (R00182, EC 3.2.2.4). Catalysed by AMP nucleosidase: C0V82_06515.
  Adenosine <=> Adenine. Adenosine + Orthophosphate <=> Adenine + alpha-D-Ribose 1-phosphate (R01561, EC 2.4.2.1). Catalysed by purine-nucleoside/S-methyl-5'-thioadenosine phosphorylase / adenosine deaminase: C0V82_00980.
  ATP <=> AMP. ATP + H2O <=> AMP + Diphosphate (R00087, EC 3.6.1.9). Catalysed by nucleoside triphosphate diphosphatase: C0V82_04560.
  ATP <=> 3',5'-Cyclic AMP. ATP <=> 3',5'-Cyclic AMP + Diphosphate (R00089, EC 4.6.1.1). Catalysed by adenylate cyclase: C0V82_03085, C0V82_04205, C0V82_09065, C0V82_21360, C0V82_21485.
  dATP <=> dADP. dATP + Pyruvate <=> dADP + Phosphoenolpyruvate (R01138, EC 2.7.1.40). Catalysed by pyruvate kinase: pyk.
  dADP <=> dAMP. ATP + dAMP <=> ADP + dADP (R01547, EC 2.7.4.3). Catalysed by adenylate kinase: C0V82_15260.
  dAMP <=> Deoxyadenosine. dAMP + H2O <=> Deoxyadenosine + Orthophosphate (R02088, EC 3.1.3.5, 3.1.3.89). Catalysed by 5'/3'-nucleotidase: C0V82_03800, C0V82_04105; 5'-nucleotidase: C0V82_21840.
  Methanesulfonic acid <=> Sulfite. Methanesulfonic acid + Reduced FMN + Oxygen <=> FMN + Sulfite + H2O + Formaldehyde (R10206, EC 1.14.14.34, 1.14.14.5). Catalysed by FMN reductase: C0V82_18620, C0V82_20060; alkanesulfonate monooxygenase: C0V82_19990, C0V82_20020.
  Cob(I)yrinate a,c diamide <=> Adenosyl cobyrinate a,c diamide. Cob(I)yrinate a,c diamide + ATP <=> Adenosyl cobyrinate a,c diamide + Triphosphate (R05220, EC 2.5.1.17). Catalysed by cob(I)alamin adenosyltransferase: C0V82_11255; cob(I)alamin adenosyltransferase: cobO.
  Phytyl diphosphate <=> Geranylgeranyl diphosphate. Geranylgeranyl diphosphate + 3 H+ + 3 NADPH <=> Phytyl diphosphate + 3 NADP+ (R02063, EC 1.3.1.83). Catalysed by geranylgeranyl diphosphate/geranylgeranyl-bacteriochlorophyllide a reductase: C0V82_18025.
  Hypoxanthine <=> Adenine. Adenine + H2O <=> Hypoxanthine + Ammonia (R01244, EC 3.5.4.2). Catalysed by adenine deaminase: ade (C0V82_00895).
  all-trans-Neurosporene <=> Chloroxanthin. all-trans-Neurosporene + H2O <=> Chloroxanthin (R07532, EC 4.2.1.131). Catalysed by carotenoid 1,2-hydratase: C0V82_18190.
  Chloroxanthin <=> 3,4-Dihydrospheroidene. Chloroxanthin + S-Adenosyl-L-methionine <=> 3,4-Dihydrospheroidene + S-Adenosyl-L-homocysteine (R07533, EC 2.1.1.210). Catalysed by demethylspheroidene O-methyltransferase: C0V82_18175.
  Chloroxanthin <=> Demethylspheroidene (R07534, EC 1.3.99.27). Catalysed by 1-hydroxycarotenoid 3,4-desaturase: C0V82_18185.
  Demethylspheroidene <=> Spheroidene. Demethylspheroidene + S-Adenosyl-L-methionine <=> Spheroidene + S-Adenosyl-L-homocysteine (R07535, EC 2.1.1.210). Catalysed by demethylspheroidene O-methyltransferase: C0V82_18175.
  Spheroidene <=> Hydroxyspheroidene. Spheroidene + H2O <=> Hydroxyspheroidene (R07536, EC 4.2.1.131). Catalysed by carotenoid 1,2-hydratase: C0V82_18190.
  Spheroidenone <=> Hydroxyspheroidenone. Spheroidenone + H2O <=> Hydroxyspheroidenone (R07539, EC 4.2.1.131). Catalysed by carotenoid 1,2-hydratase: C0V82_18190.
  Dimethylallyl diphosphate <=> tRNA containing 6-isopentenyladenosine. Dimethylallyl diphosphate + tRNA adenine <=> Diphosphate + tRNA containing 6-isopentenyladenosine (R01122, EC 2.5.1.75). Catalysed by tRNA dimethylallyltransferase: C0V82_02780.
  3-Methyl-2-oxobutanoic acid <=> L-Valine. L-Valine + H2O + NAD+ <=> 3-Methyl-2-oxobutanoic acid + Ammonia + NADH + H+ (R01434, EC 1.4.1.9). Catalysed by leucine dehydrogenase: C0V82_15745.
  (S)-3-Methyl-2-oxopentanoic acid <=> L-Isoleucine. L-Isoleucine + NAD+ + H2O <=> (S)-3-Methyl-2-oxopentanoic acid + Ammonia + NADH + H+ (R02196, EC 1.4.1.9). Catalysed by leucine dehydrogenase: C0V82_15745.
  D-Fructose <=> D-Fructose 6-phosphate. ATP + D-Fructose <=> ADP + D-Fructose 6-phosphate (R00760, EC 2.7.1.4). Catalysed by fructokinase: C0V82_05510, C0V82_13095.
  D-Fructose 1-phosphate <=> Glycerone phosphate. D-Fructose 1-phosphate <=> Glycerone phosphate + D-Glyceraldehyde (R02568, EC 4.1.2.13). Catalysed by fructose-bisphosphate aldolase, class I: C0V82_01855.
  D-Mannose <=> D-Mannose 6-phosphate. Protein N(pi)-phospho-L-histidine + D-Mannose <=> Protein histidine + D-Mannose 6-phosphate (R02630, EC 2.7.1.191). Catalysed by mannose PTS system EIIA component: C0V82_11635.
  alpha-D-Glucose <=> beta-D-Glucose (R01602, EC 5.1.3.3). Catalysed by aldose 1-epimerase: C0V82_01520, C0V82_03190, C0V82_22760.
  beta-D-Glucose <=> beta-D-Glucose 6-phosphate. ATP + beta-D-Glucose <=> ADP + beta-D-Glucose 6-phosphate (R01600, EC 2.7.1.2). Catalysed by glucokinase: C0V82_24940.
  alpha-D-Glucose <=> Dextrin. Dextrin + H2O <=> D-Glucose + Dextrin (R01791, EC 3.2.1.3). Catalysed by glucoamylase: C0V82_24915.
  CTP <=> CMP. CTP + H2O <=> CMP + Diphosphate (R00515, EC 3.6.1.9, 3.6.1.-). Catalysed by nucleoside triphosphate diphosphatase: C0V82_04560; nucleoside triphosphate pyrophosphatase: maf (C0V82_05200), C0V82_12035.
  CMP <=> Cytidine. CMP + H2O <=> Cytidine + Orthophosphate (R00511, EC 3.1.3.5). Catalysed by 5'/3'-nucleotidase: C0V82_03800, C0V82_04105.
  Cytidine <=> Uridine. Cytidine + H2O <=> Uridine + Ammonia (R01878, EC 3.5.4.5). Catalysed by cytidine deaminase: cdd (C0V82_15410).
  Uracil <=> Pseudouridine 5'-phosphate. Uracil + D-Ribose 5-phosphate <=> Pseudouridine 5'-phosphate + H2O (R01055, EC 4.2.1.70). Catalysed by pseudouridylate synthase: C0V82_08400.
  CDP <=> CMP. ATP + CMP <=> ADP + CDP (R00512, EC 2.7.4.25). Catalysed by CMP/dCMP kinase: C0V82_14865.
  dCTP <=> dUTP. dCTP + H2O <=> dUTP + Ammonia (R02325, EC 3.5.4.13). Catalysed by dCTP deaminase: C0V82_00590.
  dUDP <=> dUMP. ATP + dUMP <=> ADP + dUDP (R02098, EC 2.7.4.9). Catalysed by dTMP kinase: C0V82_04145.
  L-Lysine <=> (3S)-3,6-Diaminohexanoate (R00461, EC 5.4.3.2). Catalysed by lysine 2,3-aminomutase: C0V82_12430.
  D-Lysine <=> 6-Amino-2-oxohexanoate. D-Lysine + 2-Oxo acid <=> 6-Amino-2-oxohexanoate + D-Amino acid (R02851, EC 2.6.1.21). Catalysed by D-alanine transaminase: C0V82_04590.
  L-Serine <=> D-Serine (R00589, EC 5.1.1.10). Catalysed by amino-acid racemase: C0V82_02265.
  L-Serine <=> Dehydroalanine. L-Serine <=> Dehydroalanine + H2O (R00590, EC 4.3.1.17). Catalysed by L-serine dehydratase: C0V82_01590.
  L-Serine <=> L-Cysteine. L-Serine + Hydrogen sulfide <=> L-Cysteine + H2O (R00891, EC 4.2.1.22). Catalysed by cystathionine beta-synthase: C0V82_08245.
  L-Serine <=> 5,10-Methylenetetrahydromethanopterin. L-Serine + 5,6,7,8-Tetrahydromethanopterin <=> 5,10-Methylenetetrahydromethanopterin + Glycine + H2O (R09099, EC 2.1.2.1). Catalysed by glycine hydroxymethyltransferase: glyA.
  N-Acetyl-D-glucosamine <=> N-Acetyl-alpha-D-glucosamine 1-phosphate. N-Acetyl-D-glucosamine + ATP <=> N-Acetyl-alpha-D-glucosamine 1-phosphate + ADP (R08968, EC 2.7.1.162, 2.7.1.-). Catalysed by N-acetylmuramate 1-kinase: C0V82_10045.
  Chitobiose <=> N-Acetyl-D-glucosamine. Chitobiose + H2O <=> 2 N-Acetyl-D-glucosamine (R00022, EC 3.2.1.52). Catalysed by beta-N-acetylhexosaminidase: C0V82_04680, C0V82_08935.
  Uroporphyrinogen I <=> Coproporphyrinogen I. Uroporphyrinogen I <=> Coproporphyrinogen I + 4 CO2 (R04972, EC 4.1.1.37). Catalysed by uroporphyrinogen decarboxylase: C0V82_12025.
  Protoporphyrin <=> Magnesium protoporphyrin. ATP + Protoporphyrin + Magnesium cation + H2O <=> ADP + Orthophosphate + Magnesium protoporphyrin + 2 H+ (R03877, EC 6.6.1.1). Catalysed by magnesium chelatase subunit H: C0V82_18065; magnesium chelatase subunit D: bchD (C0V82_18210); magnesium chelatase subunit I: bchI (C0V82_18215).
  Magnesium protoporphyrin <=> Magnesium protoporphyrin monomethyl ester. S-Adenosyl-L-methionine + Magnesium protoporphyrin <=> S-Adenosyl-L-homocysteine + Magnesium protoporphyrin monomethyl ester (R04237, EC 2.1.1.11). Catalysed by magnesium-protoporphyrin O-methyltransferase: C0V82_18075.
  Links NADPH + Magnesium protoporphyrin monomethyl ester and NADP+ + Divinylprotochlorophyllide. Magnesium protoporphyrin monomethyl ester + 3 NADPH + 3 H+ + 3 Oxygen <=> Divinylprotochlorophyllide + 3 NADP+ + 5 H2O (R10068, EC 1.14.13.81). Catalysed by magnesium-protoporphyrin IX monomethyl ester (oxidative) cyclase: acsF (C0V82_18105).
  Chlorophyllide <=> Chlorophyll a. Chlorophyllide + Phytyl diphosphate <=> Chlorophyll a + Diphosphate (R06284, EC 2.5.1.62). Catalysed by chlorophyll/bacteriochlorophyll a synthase: C0V82_18035.
  Protochlorophyllide <=> Chlorophyllide. Chlorophyllide + Oxidized ferredoxin + 2 ADP + 2 Orthophosphate <=> Protochlorophyllide + Reduced ferredoxin + 2 ATP + 2 H2O (R06282, EC 1.3.7.7). Catalysed by light-independent protochlorophyllide reductase subunit L: C0V82_18070; light-independent protochlorophyllide reductase subunit N: C0V82_18055; light-independent protochlorophyllide reductase subunit B: C0V82_18060.
  Divinylprotochlorophyllide <=> Protochlorophyllide. Divinylprotochlorophyllide + NADPH + H+ <=> Protochlorophyllide + NADP+ (R06896, EC 1.3.1.75). Catalysed by divinyl chlorophyllide a 8-vinyl-reductase: C0V82_19910.
  Heme <=> Heme O. Heme + H2O + trans,trans-Farnesyl diphosphate <=> Heme O + Diphosphate (R07411, EC 2.5.1.141). Catalysed by heme o synthase: C0V82_06740.
  Heme O <=> Heme A. Heme O + H2O + 2 Acceptor <=> Heme A + 2 Reduced acceptor (R07412, EC 1.17.99.9). Catalysed by heme a synthase: C0V82_14650.
  Hydroxyproline <=> L-1-Pyrroline-3-hydroxy-5-carboxylate. Hydroxyproline + NAD+ <=> L-1-Pyrroline-3-hydroxy-5-carboxylate + NADH + H+ (R03291, EC 1.5.1.2). Catalysed by pyrroline-5-carboxylate reductase: C0V82_01005, C0V82_20300.
  Hydroxyproline <=> L-1-Pyrroline-3-hydroxy-5-carboxylate. Hydroxyproline + NADP+ <=> L-1-Pyrroline-3-hydroxy-5-carboxylate + NADPH + H+ (R03293, EC 1.5.1.2). Catalysed by pyrroline-5-carboxylate reductase: C0V82_01005, C0V82_20300.
  UMP <=> UTP. UTP + H2O <=> UMP + Diphosphate (R00662, EC 3.6.1.9, 3.6.1.-). Catalysed by nucleoside triphosphate diphosphatase: C0V82_04560; nucleoside triphosphate pyrophosphatase: maf, C0V82_12035.
  UMP <=> Uridine. UMP + H2O <=> Uridine + Orthophosphate (R00963, EC 3.1.3.5). Catalysed by 5'/3'-nucleotidase: C0V82_03800, C0V82_04105.
  UMP <=> Uracil. UMP + Diphosphate <=> Uracil + 5-Phospho-alpha-D-ribose 1-diphosphate (R00966, EC 2.4.2.9). Catalysed by uracil phosphoribosyltransferase: C0V82_12545.
  Riboflavin <=> FMN. FMN + H2O <=> Riboflavin + Orthophosphate (R00548, EC 3.1.3.2). Catalysed by 4-phytase / acid phosphatase: C0V82_17515; acid phosphatase (class A): C0V82_17085.
  Thiamin diphosphate <=> Thiamin triphosphate. Thiamin diphosphate + ADP <=> Thiamin triphosphate + AMP (R11319, EC 2.7.4.3). Catalysed by adenylate kinase: C0V82_15260.
  Inositol 1-phosphate <=> myo-Inositol. Inositol 1-phosphate + H2O <=> myo-Inositol + Orthophosphate (R01185, EC 3.1.3.25). Catalysed by myo-inositol-1(or 4)-monophosphatase: C0V82_15505, C0V82_17490.
  myo-Inositol <=> 2,4,6/3,5-Pentahydroxycyclohexanone. myo-Inositol + NAD+ <=> 2,4,6/3,5-Pentahydroxycyclohexanone + NADH + H+ (R01183, EC 1.1.1.18). Catalysed by myo-inositol 2-dehydrogenase / D-chiro-inositol 1-dehydrogenase: iolG (C0V82_17525), C0V82_17530.
  2,4,6/3,5-Pentahydroxycyclohexanone <=> 3D-3,5/4-Trihydroxycyclohexane-1,2-dione. 2,4,6/3,5-Pentahydroxycyclohexanone <=> 3D-3,5/4-Trihydroxycyclohexane-1,2-dione + H2O (R02782, EC 4.2.1.44). Catalysed by inosose dehydratase: iolE (C0V82_17550).
  3D-3,5/4-Trihydroxycyclohexane-1,2-dione <=> 5-Deoxy-D-glucuronate. 3D-3,5/4-Trihydroxycyclohexane-1,2-dione + H2O <=> 5-Deoxy-D-glucuronate (R08603, EC 3.7.1.22). Catalysed by 3D-(3,5/4)-trihydroxycyclohexane-1,2-dione acylhydrolase (decyclizing): iolD (C0V82_17545).
  5-Deoxy-D-glucuronate <=> 2-Deoxy-5-keto-D-gluconic acid (R08503, EC 5.3.1.30). Catalysed by 5-deoxy-glucuronate isomerase: iolB (C0V82_17555).
  Menaquinone <=> Menaquinol. Menaquinone + H+ + NADH <=> Menaquinol + NAD+ (R02964, EC 1.6.5.2). Catalysed by NAD(P)H dehydrogenase (quinone): C0V82_15815, C0V82_22530.
  3,4-Dihydroxybenzoate <=> 4-Carboxy-2-hydroxymuconate semialdehyde. 3,4-Dihydroxybenzoate + Oxygen <=> 4-Carboxy-2-hydroxymuconate semialdehyde (R01632, EC 1.13.11.8). Catalysed by protocatechuate 4,5-dioxygenase, alpha chain: ligA (C0V82_22495); protocatechuate 4,5-dioxygenase, beta chain: C0V82_22500.
  4-Hydroxybenzoate <=> 3,4-Dihydroxybenzoate. 4-Hydroxybenzoate + Oxygen + NADPH + H+ <=> 3,4-Dihydroxybenzoate + NADP+ + H2O (R01298, EC 1.14.13.2). Catalysed by p-hydroxybenzoate 3-monooxygenase: pobA (C0V82_19215).
  2-Polyprenyl-6-methoxyphenol <=> 2-Polyprenyl-6-methoxy-1,4-benzoquinone. 2-Polyprenyl-6-methoxyphenol + Oxygen <=> 2-Polyprenyl-6-methoxy-1,4-benzoquinone + H2O (R08773, EC 1.14.13.-). Catalysed by 2-octaprenyl-6-methoxyphenol hydroxylase: C0V82_14790.
  2-Polyprenyl-6-methoxy-1,4-benzoquinone <=> 2-Polyprenyl-3-methyl-6-methoxy-1,4-benzoquinone. 2-Polyprenyl-6-methoxy-1,4-benzoquinone + S-Adenosyl-L-methionine <=> 2-Polyprenyl-3-methyl-6-methoxy-1,4-benzoquinone + S-Adenosyl-L-homocysteine (R08774). Catalysed by demethylmenaquinone methyltransferase / 2-methoxy-6-polyprenyl-1,4-benzoquinol methylase: ubiE.
  2-Polyprenyl-3-methyl-6-methoxy-1,4-benzoquinone <=> 2-Polyprenyl-3-methyl-5-hydroxy-6-methoxy-1,4-benzoquinone. 2-Polyprenyl-3-methyl-6-methoxy-1,4-benzoquinone + Reduced acceptor + Oxygen <=> 2-Polyprenyl-3-methyl-5-hydroxy-6-methoxy-1,4-benzoquinone + Acceptor + H2O (R08775, EC 1.14.13.-). Catalysed by 3-demethoxyubiquinol 3-hydroxylase: C0V82_13590.
  Links Ubiquinol and Ubiquinone. 2 Ubiquinol + Oxygen + 4 H+ <=> 2 Ubiquinone + 2 H2O + 4 H+ (R11325, EC 7.1.1.7). Catalysed by cytochrome bd ubiquinol oxidase subunit I: C0V82_05230; cytochrome bd ubiquinol oxidase subunit II: cydB (C0V82_05225).
  meso-2,6-Diaminoheptanedioate <=> UDP-N-acetylmuramoyl-L-alanyl-gamma-D-glutamyl-meso-2,6-diaminopimelate. ATP + UDP-N-acetylmuramoyl-L-alanyl-D-glutamate + meso-2,6-Diaminoheptanedioate <=> ADP + Orthophosphate + UDP-N-acetylmuramoyl-L-alanyl-gamma-D-glutamyl-meso-2,6-diaminopimelate (R02788, EC 6.3.2.13). Catalysed by UDP-N-acetylmuramoyl-L-alanyl-D-glutamate--2,6-diaminopimelate ligase: C0V82_07485.
  UDP-N-acetylmuramoyl-L-alanyl-gamma-D-glutamyl-meso-2,6-diaminopimelate <=> UDP-N-acetylmuramoyl-L-alanyl-D-glutamyl-6-carboxy-L-lysyl-D-alanyl-D-alanine. ATP + UDP-N-acetylmuramoyl-L-alanyl-gamma-D-glutamyl-meso-2,6-diaminopimelate + D-Alanyl-D-alanine <=> ADP + Orthophosphate + UDP-N-acetylmuramoyl-L-alanyl-D-glutamyl-6-carboxy-L-lysyl-D-alanyl-D-alanine (R04617, EC 6.3.2.10). Catalysed by UDP-N-acetylmuramoyl-tripeptide--D-alanyl-D-alanine ligase: C0V82_07490.
  UDP-N-acetylmuramoyl-L-alanyl-D-glutamyl-6-carboxy-L-lysyl-D-alanyl-D-alanine <=> Undecaprenyl-diphospho-N-acetylmuramoyl-L-alanyl-D-glutamyl-meso-2,6-diaminopimeloyl-D-alanyl-D-alanine. UDP-N-acetylmuramoyl-L-alanyl-D-glutamyl-6-carboxy-L-lysyl-D-alanyl-D-alanine + di-trans,poly-cis-Undecaprenyl phosphate <=> UMP + Undecaprenyl-diphospho-N-acetylmuramoyl-L-alanyl-D-glutamyl-meso-2,6-diaminopimeloyl-D-alanyl-D-alanine (R05630, EC 2.7.8.13). Catalysed by phospho-N-acetylmuramoyl-pentapeptide-transferase: C0V82_07495.
  Undecaprenyl-diphospho-N-acetylmuramoyl-L-alanyl-D-glutamyl-meso-2,6-diaminopimeloyl-D-alanyl-D-alanine <=> Undecaprenyl-diphospho-N-acetylmuramoyl-(N-acetylglucosamine)-L-alanyl-D-glutamyl-meso-2,6-diaminopimeloyl-D-alanyl-D-alanine. Undecaprenyl-diphospho-N-acetylmuramoyl-L-alanyl-D-glutamyl-meso-2,6-diaminopimeloyl-D-alanyl-D-alanine + UDP-N-acetyl-alpha-D-glucosamine <=> Undecaprenyl-diphospho-N-acetylmuramoyl-(N-acetylglucosamine)-L-alanyl-D-glutamyl-meso-2,6-diaminopimeloyl-D-alanyl-D-alanine + UDP (R05032, EC 2.4.1.227). Catalysed by UDP-N-acetylglucosamine--N-acetylmuramyl-(pentapeptide) pyrophosphoryl-undecaprenol N-acetylglucosamine transferase: murG (C0V82_07510).
  UDP-glucose <=> D-Glucose 1-phosphate. UDP-glucose + H2O <=> UMP + D-Glucose 1-phosphate (R00287, EC 3.6.1.9). Catalysed by nucleoside triphosphate diphosphatase: C0V82_04560.
  Sucrose <=> D-Glucose + D-Fructose. Sucrose + H2O <=> D-Fructose + D-Glucose (R00801, EC 3.2.1.20). Catalysed by alpha-glucosidase: C0V82_01180, C0V82_15905, C0V82_23610, C0V82_24810.
  D-Glucose <=> Sucrose. D-Glucose + Levan <=> Sucrose + Levan (R05140, EC 2.4.1.10). Catalysed by levansucrase: C0V82_01290.
  Sucrose <=> D-Fructose. Sucrose + Amylose <=> D-Fructose + Amylose (R01823, EC 2.4.1.4). Catalysed by amylosucrase: C0V82_05515.
  alpha,alpha-Trehalose <=> D-Glucose. alpha,alpha-Trehalose + Orthophosphate <=> D-Glucose + beta-D-Glucose 1-phosphate (R02727, EC 2.4.1.64). Catalysed by alpha,alpha-trehalose phosphorylase: pgmB (C0V82_21425).
  Cellobiose <=> D-Glucose. Cellobiose + H2O <=> 2 D-Glucose (R00306, EC 3.2.1.21). Catalysed by beta-glucosidase: C0V82_07120, C0V82_18415, C0V82_18625, C0V82_18860, C0V82_18865, C0V82_19500, C0V82_19770, C0V82_23620, C0V82_25370; beta-glucosidase: C0V82_07365, C0V82_18285.
  Cellulose <=> Cellodextrin. Cellulose + H2O <=> Cellulose + Cellodextrin (R11307, EC 3.2.1.4). Catalysed by endoglucanase: C0V82_25860.
  Cellodextrin <=> Cellobiose. Cellodextrin + (n-2) H2O <=> (n-2) D-Glucose + Cellobiose (R02887, EC 3.2.1.21). Catalysed by beta-glucosidase: C0V82_07120, C0V82_18415, C0V82_18625, C0V82_18860, C0V82_18865, C0V82_19500, C0V82_19770, C0V82_23620, C0V82_25370; beta-glucosidase: C0V82_07365, C0V82_18285.
  Cellodextrin <=> Cellobiose (R11308, EC 3.2.1.4). Catalysed by endoglucanase: C0V82_25860.
  beta-D-Glucoside <=> D-Glucose. beta-D-Glucoside + H2O <=> D-Glucose + ROH (R03527, EC 3.2.1.21). Catalysed by beta-glucosidase: C0V82_07120, C0V82_18415, C0V82_18625, C0V82_18860, C0V82_18865, C0V82_19500, C0V82_19770, C0V82_23620, C0V82_25370; beta-glucosidase: C0V82_07365, C0V82_18285.
  D-Glucuronolactone <=> D-Glucarate. D-Glucuronolactone + NAD+ + 2 H2O <=> D-Glucarate + NADH + H+ (R02957, EC 1.2.1.3). Catalysed by aldehyde dehydrogenase (NAD+): C0V82_19360, C0V82_19835.
  O-Succinyl-L-homoserine <=> L-Homocysteine. O-Succinyl-L-homoserine + Hydrogen sulfide <=> L-Homocysteine + Succinate (R01288, EC 2.5.1.-). Catalysed by O-succinylhomoserine sulfhydrylase: metZ (C0V82_10855).
